One subsystem of 2024_论文复原 (nk17111025-hub/ATCC23270-GEM), a genome-scale metabolic model of an organism or community that the file does not name: 70 reactions and 63 genes.
The model file names no subsystems; reactions are grouped by the subsystem or pathway that their identifiers have in BiGG, VMH, KEGG or MetaCyc, so a group may be only a fragment of its pathway.

- CoA + apoACP → h + ACP + PAP in the cytosol. holo-[acyl-carrier protein] synthase (EC 2.7.8.7), encoded by AFE_1404.
- Chorismate + L-Glutamine → L-Glutamate + 4-amino-4-deoxychorismate in the cytosol. 4-amino-4-deoxychorismate synthase (EC 2.6.1.85), encoded by AFE_3244 and AFE_0576.
- L-Glutamate + ATP + Dihydropteroate → h + Orthophosphate + ADP + Dihydrofolate in the cytosol. dihydrofolate synthase (EC 6.3.2.12, 6.3.2.17), encoded by AFE_2066.
- NADP + Tetrahydrofolate ⇌ h + NADPH + Dihydrofolate in the cytosol. dihydrofolate reductase (EC 1.5.1.3), no gene assigned.
- L-Glutamate + ATP + L-Cysteine → h + Orthophosphate + ADP + gamma-Glutamylcysteine in the cytosol. gamma-glutamylcysteine synthetase (EC 6.3.2.2), encoded by AFE_3064.
- ATP + Glycine + gamma-Glutamylcysteine → h + Orthophosphate + ADP + Glutathione in the cytosol. glutathione synthetase (EC 6.3.2.3), encoded by AFE_3063.
- L-Glutamate + ATP + tRNA_Glu → h + Pyrophosphate + AMP + L-Glutamyl-tRNA_Glu in the cytosol. Glutamyl-tRNA synthetase (EC 6.1.1, 6.1.1.17, 6.1.1.24), encoded by AFE_2222 or AFE_0422 or AFE_0927.
- h + NADPH + L-Glutamyl-tRNA_Glu → NADP + tRNA_Glu + L-Glutamate_1-semialdehyde in the cytosol. glutamyl-tRNA reductase (EC 1.2.1.70), encoded by AFE_2761.
- L-Glutamate_1-semialdehyde ⇌ 5-Aminolevulinate in the cytosol. glutamate-1-semialdehyde aminotransferase (EC 5.4.3.8), encoded by AFE_3303.
- 2 5-Aminolevulinate ⇌ h + 2 H2O + Porphobilinogen in the cytosol. porphobilinogen synthase (EC 4.2.1.24), encoded by AFE_3298.
- H2O + 4 Porphobilinogen ⇌ Hydroxymethylbilane + 4 NH4 in the cytosol. hydroxymethylbilane synthase (EC 2.5.1.61, 4.3.1.8), encoded by AFE_3300.
- Hydroxymethylbilane → H2O + Uroporphyrinogen_III in the cytosol. uroporphyrinogen-III synthase (EC 4.2.1.75), encoded by AFE_3299.
- 4 h + Uroporphyrinogen_III → 4 CO2 + Coproporphyrinogen_III in the cytosol. uroporphyrinogen decarboxylase (uroporphyrinogen III) (EC 4.1.1.37), encoded by AFE_0728.
- 2 S-Adenosyl-L-methionine + Coproporphyrinogen_III ⇌ 2 CO2 + 2 L-Methionine + 2 5'-Deoxyadenosine + Protoporphyrinogen_IX in the cytosol. Oxygen Independent coproporphyrinogen-III oxidase (EC 1.3.98.3, 1.3.99.22), encoded by AFE_0134 or AFE_2346.
- 3 O2 + Protoporphyrinogen_IX → 3 H2O2 + Protoporphyrin_IX in the cytosol. protoporphyrinogen oxidase (aerobic) (EC 1.3.3.4), encoded by AFE_0570.
- Fe2 + Protoporphyrin_IX ⇌ 2 h + Protoheme in the cytosol. Ferrochelatase (EC 4.99.1.1), encoded by AFE_0179.
- L-Glutamate + 2-Oxo-3-hydroxy-4-phosphobutanoate ⇌ 2-Oxoglutarate + O-Phospho-4-hydroxy-L-threonine in the cytosol. O-Phospho-4-hydroxy-L-threonine:2-oxoglutarate aminotransferase (EC 2.6.1.52), encoded by AFE_0895.
- 4-amino-4-deoxychorismate → h + Pyruvate + 4-Aminobenzoate in the cytosol. 4-aminobenzoate synthase (EC 4.1.3.38), encoded by AFE_1911.
- Chorismate ⇌ Pyruvate + 4-Hydroxybenzoate in the cytosol. Chorismate pyruvate lyase (EC 4.1.3.40), encoded by AFE_0593.
- 7,8-Dihydropterin_pyrophosphate + 4-Aminobenzoate ⇌ Pyrophosphate + Dihydropteroate in the cytosol. dihydropteroate synthase (EC 2.5.1.15), encoded by AFE_2635.
- NADP + 5-Amino-6-5'-phosphoribitylaminouracil ⇌ h + NADPH + 5-Amino-6-5'-phosphoribosylaminouracil in the cytosol. 5-amino-6-(5-phosphoribosylamino)uracil reductase (EC 1.1.1.193), encoded by AFE_0297.
- h + L-Aspartate → CO2 + beta-Alanine in the cytosol. aspartate 1-decarboxylase (EC 4.1.1.11, 4.1.1.15), encoded by AFE_3089.
- ATP + R-Pantoate + beta-Alanine ⇌ h + Pyrophosphate + AMP + Pantothenate in the cytosol. pantothenate synthase (EC 6.3.2.1), encoded by AFE_1770.
- ATP + Pantothenate ⇌ h + ADP + D-4'-phosphopantothenate in the cytosol. pantothenate kinase (EC 2.7.1.33), no gene assigned.
- CTP + L-Cysteine + D-4'-phosphopantothenate ⇌ h + Pyrophosphate + CMP + D-4'-Phosphopantothenoyl-L-cysteine in the cytosol. phosphopantothenate-cysteine ligase (EC 6.3.2.5), encoded by AFE_0357.
- h + D-4'-Phosphopantothenoyl-L-cysteine ⇌ CO2 + Pantetheine_4'-phosphate in the cytosol. phosphopantothenoylcysteine decarboxylase (EC 4.1.1.36), encoded by AFE_0357.
- L-Aspartate + Fumarate → h + Succinate + Iminoaspartate in the cytosol. L-aspartate oxidase (EC 1.5.99), encoded by AFE_1392.
- Glycerone_phosphate + Iminoaspartate ⇌ Orthophosphate + 2 H2O + Pyridine-2,3-dicarboxylate in the cytosol. quinolinate synthase (EC 2.5.1.72), encoded by AFE_0057.
- 2 h + PRPP + Pyridine-2,3-dicarboxylate ⇌ CO2 + Pyrophosphate + Nicotinate_D-ribonucleotide in the cytosol. nicotinate-nucleotide diphosphorylase (carboxylating) (EC 2.4.2.19), encoded by AFE_2206.
- L-Aspartate + O2 → h + H2O2 + Iminoaspartate in the cytosol. L-aspartate oxidase (EC 1.4.3.16), encoded by AFE_1392.
- D-Ribulose_5-phosphate ⇌ h + Formate + 3,4-Dihydroxy-2-butanone_4-phosphate in the cytosol. 3,4-Dihydroxy-2-butanone-4-phosphate synthase (EC 4.1.99.12), encoded by AFE_1494 or AFE_0299.
- ATP + CO2 + 7,8-Diaminononanoate ⇌ 3 h + Orthophosphate + ADP + Dethiobiotin in the cytosol. dethiobiotin synthase (EC 6.3.3.3), encoded by AFE_1675 or AFE_0246.
- 2 S-Adenosyl-L-methionine + Dethiobiotin + R-SH → h + 2 L-Methionine + Biotin + 2 5'-Deoxyadenosine + R in the cytosol. Biotin synthase, encoded by AFE_0259.
- h + NADPH + 1-Hydroxy-2-methyl-2-butenyl_4-diphosphate → H2O + NADP + Dimethylallyl_diphosphate in the cytosol. 1-hydroxy-2-methyl-2-(E)-butenyl 4-diphosphate reductase (dmpp) (EC 1.17.1.2), encoded by AFE_3258.
- Dimethylallyl_diphosphate + Isopentenyl_diphosphate → Pyrophosphate + Geranyl_diphosphate in the cytosol. dimethylallyltranstransferase (EC 2.5.1.1), no gene assigned.
- Isopentenyl_diphosphate + Geranyl_diphosphate → Pyrophosphate + Farnesyl_diphosphate in the cytosol. geranyltranstransferase (EC 2.5.1.10), encoded by AFE_1975.
- 5 Isopentenyl_diphosphate + Farnesyl_diphosphate → 5 Pyrophosphate + all-trans-Octaprenyl_diphosphate in the cytosol. Octaprenyl pyrophosphate synthase (EC 2.5.1.90), encoded by AFE_2899.
- h + 8 Isopentenyl_diphosphate + Farnesyl_diphosphate ⇌ 8 Pyrophosphate + di-trans,poly-cis-Undecaprenyl_diphosphate in the cytosol. Undecaprenyl diphosphate synthase (EC 2.5.1, 2.5.1.31, 2.5.1.), encoded by AFE_1448.
- Isopentenyl_diphosphate ⇌ Dimethylallyl_diphosphate in the cytosol. isopentenyl-diphosphate D-isomerase (EC 5.3.3.2), no gene assigned.
- ATP + Dephospho-CoA → h + ADP + CoA in the cytosol. dephospho-CoA kinase (EC 2.7.1.24), encoded by AFE_0187.
- NADP + R-Pantoate ⇌ h + NADPH + 2-Dehydropantoate in the cytosol. 2-dehydropantoate 2-reductase (EC 1.1.1.169), no gene assigned.
- H2O + 5,10-Methylenetetrahydrofolate + 3-Methyl-2-oxobutanoate ⇌ Tetrahydrofolate + 2-Dehydropantoate in the cytosol. 3-methyl-2-oxobutanoate hydroxymethyltransferase (EC 2.1.2.11), encoded by AFE_1771.
- H2O + NAD + D-Erythrose_4-phosphate ⇌ 2 h + NADH + D-erythronate_4-phosphate in the cytosol. erythrose-4-phosphate dehydrogenase (EC 1.2.1.72), encoded by AFE_3251.
- NAD + D-erythronate_4-phosphate ⇌ h + NADH + 2-Oxo-3-hydroxy-4-phosphobutanoate in the cytosol. Erythronate 4-phosphate (4per) dehydrogenase (EC 1.1.1.290), encoded by AFE_0896.
- h + ATP + FMN → Pyrophosphate + FAD in the cytosol. FMN adenylyltransferase (EC 2.7.7.2), encoded by AFE_0557.
- H2O + GTP → h + Formate + Dihydroneopterin_triphosphate in the cytosol. GTP cyclohydrolase I (EC 3.5.4.16), encoded by AFE_1973.
- H2O + Dihydroneopterin_triphosphate → h + Pyrophosphate + Dihydroneopterin_phosphate in the cytosol. Dihydroneopterin triphosphate pyrophosphatase (EC 3.6.1.67), no gene assigned.
- H2O + Dihydroneopterin_phosphate → Orthophosphate + Dihydroneopterin in the cytosol. Dihydroneopterin monophosphate dephosphorylase (EC 3.6.1, 3.6.1.-), no gene assigned.
- 3 H2O + GTP → h + Formate + Pyrophosphate + 2,5-Diamino-6-hydroxy-4-5'-phosphoribosylaminopyrimidine in the cytosol. GTP cyclohydrolase II (2dhpp) (EC 3.5.4.25), encoded by AFE_0299.
- ATP + 5-2-Hydroxyethyl-4-methylthiazole ⇌ h + ADP + 4-Methyl-5-2-phosphoethyl-thiazole in the cytosol. hydroxyethylthiazole kinase (EC 2.7.1.50), encoded by AFE_0523.
- h + 2-Methyl-4-amino-5-hydroxymethylpyrimidine_diphosphate + 4-Methyl-5-2-phosphoethyl-thiazole → Pyrophosphate + Thiamine_monophosphate in the cytosol. thiamine-phosphate diphosphorylase (EC 2.5.1.3), encoded by AFE_3304.
- ATP + Thiamine_monophosphate ⇌ ADP + Thiamine_diphosphate in the cytosol. thiamine-phosphate kinase (EC 2.7.4.16), encoded by AFE_0928.
- ATP + 4-Amino-5-hydroxymethyl-2-methylpyrimidine ⇌ h + ADP + 4-Amino-2-methyl-5-phosphomethylpyrimidine in the cytosol. hydroxymethylpyrimidine kinase (ATP) (EC 2.7.1.49), encoded by AFE_3305.
- ATP + 4-Amino-2-methyl-5-phosphomethylpyrimidine → ADP + 2-Methyl-4-amino-5-hydroxymethylpyrimidine_diphosphate in the cytosol. phosphomethylpyrimidine kinase (EC 2.7.4.7), encoded by AFE_3305.
- ATP + 6-Hydroxymethyl_dihydropterin → h + AMP + 7,8-Dihydropterin_pyrophosphate in the cytosol. 6-hydroxymethyl-dihydropterin pyrophosphokinase (EC 2.7.6.3), no gene assigned.
- h + NADPH + 1-Hydroxy-2-methyl-2-butenyl_4-diphosphate → H2O + NADP + Isopentenyl_diphosphate in the cytosol. 1-hydroxy-2-methyl-2-(E)-butenyl 4-diphosphate reductase (ipdp) (EC 1.17.1.2), encoded by AFE_3258.
- h + CTP + 2-C-Methyl-D-erythritol_4-phosphate → Pyrophosphate + 4-Cytidine_5'-diphospho-2-C-methyl-D-erythritol in the cytosol. 2-C-methyl-D-erythritol 4-phosphate cytidylyltransferase (EC 2.7.7.60), encoded by AFE_0370.
- ATP + 4-Cytidine_5'-diphospho-2-C-methyl-D-erythritol ⇌ h + ADP + 2-Phospho-4-(cytidine_5'-diphospho)-2-C-methyl-D-erythritol in the cytosol. 4-(cytidine 5-diphospho)-2-C-methyl-D-erythritol kinase (EC 2.7.1.148), encoded by AFE_2764.
- 2-Phospho-4-(cytidine_5'-diphospho)-2-C-methyl-D-erythritol → CMP + 2-C-Methyl-D-erythritol_2,4-cyclodiphosphate in the cytosol. 2-C-methyl-D-erythritol 2,4-cyclodiphosphate synthase (EC 4.6.1.12), encoded by AFE_0371.
- ATP + NAD → h + ADP + NADP in the cytosol. NAD kinase (EC 2.7.1.23), encoded by AFE_0451.
- H2O + NADP → Orthophosphate + NAD in the cytosol. NADP phosphatase (EC 3.1.3.-, 3.1.3.1, 3.1.3.2), encoded by AFE_0468.
- ATP + NH4 + Deamino-NAD → h + NAD + Pyrophosphate + AMP in the cytosol. NAD synthase (nh3) (EC 6.3.1.5, 6.3.5.1), encoded by AFE_0428.
- h + 3-Octaprenyl-4-hydroxybenzoate ⇌ CO2 + 2-Octaprenylphenol in the cytosol. Octaprenyl-hydroxybenzoate decarboxylase (EC 4.1.1.98), encoded by AFE_0647 or AFE_2383.
- O2 + 2 2-Octaprenylphenol → 2 2-Octaprenyl-6-hydroxyphenol in the cytosol. 2-Octaprenylphenol hydroxylase, encoded by AFE_0305.
- S-Adenosyl-L-methionine + 2-Octaprenyl-6-hydroxyphenol ⇌ h + S-Adenosyl-L-homocysteine + 2-Octaprenyl-6-methoxyphenol in the cytosol. 2-octaprenyl-6-hydroxyphenol methylase (EC 2.1.1.222), encoded by AFE_1825.
- O2 + 2-Octaprenyl-6-methoxyphenol ⇌ H2O + 2-octaprenyl-6-methoxy-1,4-benzoquinone in the cytosol. 2-octaprenyl-6-methoxyphenol hydroxylase, encoded by AFE_2389 or AFE_2388.
- 3-Amino-2-oxopropyl_phosphate + 1-Deoxy-D-xylulose_5-phosphate ⇌ h + Orthophosphate + 2 H2O + Pyridoxine_phosphate in the cytosol. pyridoxine 5?-phosphate synthase, encoded by AFE_1403.
- ATP + Pyridoxamine ⇌ h + ADP + Pyridoxamine_phosphate in the cytosol. pyridoxamine kinase (EC 2.7.1.35), no gene assigned.
- H2O + O2 + Pyridoxamine_phosphate ⇌ Pyridoxal_phosphate + NH4 + H2O2 in the cytosol. pyridoxamine 5-phosphate oxidase (EC 1.4.3.5), encoded by AFE_0628.
- NAD + Precorrin_2 ⇌ h + NADH + Sirohydrochlorin in the cytosol. sirohydrochlorin dehydrogenase (NAD) (EC 1.3.1.76), no gene assigned.

Genes: AFE_1404, AFE_1911, AFE_3244, AFE_0576, AFE_0297, AFE_3089, AFE_1392, AFE_0259, AFE_2764, AFE_0593, AFE_0134, AFE_2346, AFE_1494, AFE_0299, AFE_1675, AFE_0246, AFE_2066, AFE_2635, AFE_3258, AFE_0187, AFE_3251, AFE_0179, AFE_0557, AFE_3303, AFE_3064, AFE_2761, AFE_2222, AFE_0422, AFE_0927, AFE_1975, AFE_3063, AFE_1973, AFE_0523, AFE_3300, AFE_3305, AFE_0371, AFE_0370, AFE_1771, AFE_0451, AFE_0468, AFE_0428, AFE_2206, AFE_2899, AFE_0895, AFE_1825, AFE_2389, AFE_2388, AFE_0647, AFE_2383, AFE_0305, AFE_1770, AFE_1403, AFE_0896, AFE_3298, AFE_0357, AFE_0570, AFE_0628, AFE_0057, AFE_0928, AFE_3304, AFE_1448, AFE_3299, AFE_0728

Subsystem: Cofactor and Prosthetic Group Biosynthesis